Pyrimidine metabolism in an organism or community that the file does not name
Subsystem of 17485 (SBRG/Pseudomonas_putida_GEMs), a genome-scale metabolic model of an organism or community that the file does not name. It holds 4 reactions and 5 genes.
The model file names no subsystems; reactions are grouped by the subsystem or pathway that their identifiers have in BiGG, VMH, KEGG or MetaCyc, so a group may be only a fragment of its pathway.

- CTP + H2O + H+ -> Ammonium + UTP in the cytosol. dCTP deaminase (EC 3.5.4.13), encoded by PP_1100.
- N-Carbamoyl-L-aspartate -> (S)-Dihydroorotate + H2O + H+ in the mitochondrion. Dihydroorotase (EC 3.5.2.3), encoded by 12633_04341 or 12633_05121.
- 5,6-dihydrouracil + H2O -> N-Carbamoyl-beta-alanine + H+ in the cytosol. Dihydropyrimidinase (EC 3.5.2.2), encoded by 12633_03637.
- DUMP + H+ + 5,10-Methylenetetrahydrofolate + Nicotinamide adenine dinucleotide phosphate - reduced -> DTMP + Nicotinamide adenine dinucleotide phosphate + 5,6,7,8-Tetrahydrofolate in the cytosol. Thymidylate synthase (FAD dependent) (EC 2.1.1.148), encoded by 12633_00300.